One subsystem of Path2Models BMID000000141508, a genome-scale metabolic model of Thermoanaerobacterium thermosaccharolyticum (strain ATCC 7956 / DSM 571 / NCIB 9385 / NCA 3814): 3 reactions and 2 genes.
The model assigns no subsystems; reactions are grouped by the KEGG pathway of their KEGG reaction, so a group may be only a fragment of its pathway. Arrows are two-way because the pipeline did not curate directions.

1. acetaldehyde:NAD+ oxidoreductase (CoA-acetylating), EC 1.2.1.10
   H(+) + NADH(2-) + acetyl-CoA(4-) <=> CoA + acetaldehyde + NAD(+)  (intracellular)
   Genes: adhE [Tthe_2646] or MetaCyc_GHGH_2720_MONOMER

2. R05297, EC 4.2.1.132, 4.2.1.80
   2-Hydroxy-cis-hex-2,4-dienoate + H2O <=> 4-hydroxy-2-oxohexanoate  (intracellular)

3. R05298, EC 4.1.3.-, 4.1.3.39
   pyruvate + propanal <=> 4-hydroxy-2-oxohexanoate  (intracellular)

Subsystem: Xylene degradation